Glutamate metabolism in Achromobacter xylosoxidans
Subsystem of Achromobacter xylosoxidans GCA_001957065.1 (cristalzucsd/Achromobacter_xylosoxidans), a genome-scale metabolic model of Achromobacter xylosoxidans. It holds 6 reactions and 12 genes.
The model file names no subsystems; reactions are grouped by the subsystem or pathway that their identifiers have in BiGG, VMH, KEGG or MetaCyc, so a group may be only a fragment of its pathway.

1. Glutaminase, EC 6.3.5.2, 4.3.3.6, 6.3.5.5, 1.4.7.1, 6.3.5.4, 3.5.1.2, 6.3.4.2, 1.4.1.13, 3.5.1.38
   H2O + L-Glutamine => Ammonium + L-Glutamate  (periplasm)
   Genes: (G_OMG93434__46__1 and G_OMG93435__46__1) or G_OMG87915__46__1 or G_OMG77952__46__1 or G_OMG75527__46__1 or G_OMG92549__46__1 or G_OMG92548__46__1 or G_OMG83218__46__1

2. Glutaminase, EC 6.3.5.2, 4.3.3.6, 6.3.5.5, 1.4.7.1, 6.3.5.4, 3.5.1.2, 6.3.4.2, 1.4.1.13, 3.5.1.38
   L-Glutamine + H2O => Ammonium + L-Glutamate  (cytoplasm)
   Genes: (G_OMG93434__46__1 and G_OMG93435__46__1) or G_OMG87915__46__1 or G_OMG77952__46__1 or G_OMG75527__46__1 or G_OMG92549__46__1 or G_OMG92548__46__1 or G_OMG83218__46__1

3. Glutamate Decarboxylase, EC 4.1.1.15
   H+ + L-Glutamate => 4-Aminobutanoate + CO2  (cytoplasm)
   Genes: G_OMG87721__46__1

4. Glutamate dehydrogenase (NADP), EC 1.4.1.13, 1.4.1.3, 1.4.1.4
   NADP+ + L-Glutamate + H2O <=> 2-Oxoglutarate + H+ + Ammonium + NADPH  (cytoplasm)
   Genes: G_OMG92948__46__1 or G_OMG91555__46__1 or (G_OMG93434__46__1 and G_OMG93435__46__1)

5. Glutamate synthase (NADPH), EC 1.4.1.13
   2-Oxoglutarate + H+ + L-Glutamine + NADPH => NADP+ + 2 L-Glutamate  (cytoplasm)
   Genes: G_OMG93434__46__1 and G_OMG93435__46__1

6. Glutamine synthetase, EC 6.3.1.2
   Ammonium + ATP + L-Glutamate => H+ + ADP + Phosphate + L-Glutamine  (cytoplasm)
   Genes: G_OMG79542__46__1

Genes: G_OMG93434__46__1, G_OMG93435__46__1, G_OMG87915__46__1, G_OMG77952__46__1, G_OMG75527__46__1, G_OMG92549__46__1, G_OMG92548__46__1, G_OMG83218__46__1, G_OMG87721__46__1, G_OMG92948__46__1, G_OMG91555__46__1, G_OMG79542__46__1